Nitrogen metabolism in Lactobacillus delbrueckii subsp. bulgaricus (strain ATCC BAA-365)
Subsystem of Path2Models BMID000000141606, a genome-scale metabolic model of Lactobacillus delbrueckii subsp. bulgaricus (strain ATCC BAA-365). It holds 4 reactions and 3 genes.
The model assigns no subsystems; reactions are grouped by the KEGG pathway of their KEGG reaction, so a group may be only a fragment of its pathway. Arrows are two-way because the pipeline did not curate directions.

reaction | equation | compartment | EC | gene rule | PMID
L-Glutamate:ammonia ligase (ADP-forming) | H(+) + L-glutamine zwitterion + ADP + phosphate ⇌ NH4(+) + ATP + L-glutamate | intracellular | 6.3.1.2 | LBUL_1368 | -
L-glutamate:NAD+ oxidoreductase (transaminating) | H(+) + NADH(2-) + 2-oxoglutarate + L-glutamine zwitterion ⇌ NAD(+) + 2 L-glutamate | intracellular | 1.4.1.14 | LBUL_0183 | -
L-Glutamate:NADP+ oxidoreductase (transaminating) | H(+) + 2-oxoglutarate + L-glutamine zwitterion + NADPH ⇌ NADP(+) + 2 L-glutamate | intracellular | 1.4.1.13 | LBUL_0183 | -
carbonate hydro-lyase (carbon-dioxide-forming) | H(+) + bicarbonate ⇌ CO(2) + H2O | intracellular | 1.6.5.4, 4.2.1.1 | LBUL_0423 | -